EMBL GEMs Rickettsia tamurae: NAD Metabolism
Organism: Rickettsia tamurae
3 reactions and 1 gene.
The model file names no subsystems; reactions are grouped by the subsystem or pathway that their identifiers have in BiGG, VMH, KEGG or MetaCyc, so a group may be only a fragment of its pathway.

reaction | equation | compartment | EC | gene rule | PMID
NMNHYD: Nicotinamide ribonucleotide phosphohydrolase | H2O + NMN -> Phosphate + N Ribosylnicotinamide C11H15N2O5 | cytosol | 3.1.3.5 | WP_032138586.1 | -
NICRNS: Nicotinate D-ribonucleotide synthase (ATP) | ATP + Nicotinate D-ribonucleoside -> ADP + H+ + Nicotinate D-ribonucleotide | cytosol | 2.7.1.173 | WP_032138586.1 | -
NT5C: 5'-nucleotidase | H2O + Nicotinate D-ribonucleotide -> Phosphate + Nicotinate D-ribonucleoside | cytosol | 3.1.3.5 | - | -